One subsystem of Bifidobacterium_34 (cgj-tang/MAMBO_MCMC_run), a genome-scale metabolic model of an organism or community that the file does not name: 11 reactions and 2 genes.
The model file names no subsystems; reactions are grouped by the subsystem or pathway that their identifiers have in BiGG, VMH, KEGG or MetaCyc, so a group may be only a fragment of its pathway.

1. L-Tyrosine:2-oxoglutarate aminotransferase, EC 2.6.1.1, 2.6.1.5, 2.6.1.57
   2-Oxoglutarate + L-Tyrosine ⇌ L-Glutamate + p-hydroxyphenylpyruvate  (cytosol_0)
   Genes: (kb|g.1296.peg.1358) or ((kb|g.1296.peg.407) and unknown gene)

2. rxn03397_c0, EC 2.1.1.201
   S-Adenosyl-L-methionine + 2-Octaprenyl-6-methoxy-1,4-benzoquinone → S-Adenosyl-homocysteine + H+ + 2-Octaprenyl-3-methyl-6-methoxy-1,4-benzoquinone  (cytosol_0)
   Genes: unknown gene

3. 2-Octaprenyl-3-methyl-6-methoxy-1,4-benzoquinone ,NADPH2:oxygen, EC 1.14.13.-
   NADPH + O2 + 2-Octaprenyl-3-methyl-6-methoxy-1,4-benzoquinone → H2O + NADP + 2-Octaprenyl-3-methyl-5-hydroxy-6-methoxy-1,4-benzoquinone  (cytosol_0)
   Genes: unknown gene

4. 3-demethylubiquinone-9 3-o-methyltransferase, EC 2.1.1.64
   S-Adenosyl-L-methionine + 2-Octaprenyl-3-methyl-5-hydroxy-6-methoxy-1,4-benzoquinone → S-Adenosyl-homocysteine + Ubiquinone-8  (cytosol_0)
   Genes: unknown gene

5. Chorismate hydroxymutase, EC 5.4.4.2, 5.4.99.6
   Isochorismate → Chorismate  (cytosol_0)
   Genes: unknown gene

6. chorismate pyruvate-lyase (4-hydroxybenzoate-forming), EC 4.1.3.40
   Chorismate → Pyruvate + 4-Hydroxybenzoate  (cytosol_0)
   Genes: unknown gene

7. Hydroxybenzoate octaprenyltransferase, EC 2.5.1.-, 2.5.1.39
   4-Hydroxybenzoate + Farnesylfarnesylgeraniol → PPi + 3-Octaprenyl-4-hydroxybenzoate  (cytosol_0)
   Genes: unknown gene

8. Octaprenyl-hydroxybenzoate decarboxylase, EC 4.1.1.-
   H+ + 3-Octaprenyl-4-hydroxybenzoate → CO2 + 2-Octaprenylphenol  (cytosol_0)
   Genes: unknown gene

9. 2-octaprenyl-6-hydroxyphenol methylase, EC 2.1.1.222
   S-Adenosyl-L-methionine + 2-Octaprenyl-6-hydroxyphenol → S-Adenosyl-homocysteine + H+ + 2-Octaprenyl-6-methoxyphenol  (cytosol_0)
   Genes: unknown gene

10. O-Succinylbenzoate:CoA ligase (AMP-forming), EC 6.2.1.26
   PPi + AMP + Succinylbenzoyl-CoA → ATP + CoA + H+ + Succinylbenzoate  (cytosol_0)
   Genes: unknown gene

11. O-succinylbenzoate-CoA synthase, EC 4.2.1.113
   H2O + Succinylbenzoate → SHCHC  (cytosol_0)
   Genes: unknown gene

Genes: kb|g.1296.peg.1358, kb|g.1296.peg.407

Subsystem: Ubiquinone and other terpenoid-quinone biosynthesis